# Homologous recombination - Bifidobacterium adolescentis JCM 19861
KEGG pathway bfj03440
Organism: Bifidobacterium adolescentis JCM 19861 (Prokaryotes > Bacteria > Actinomycetota > Bifidobacterium)
Genes are placed on KEGG's reference pathway by orthology. The organism may not use every step.
Class: Genetic Information Processing > Replication and repair

Genes:
* B19861_04420: hypothetical protein [K03111]
* B19861_06730: hypothetical protein [K03111]
* ssb (B19861_10240): single-stranded DNA-binding protein [K03111]
* B19861_13580: single-stranded DNA-binding protein [K03111]
* B19861_17110: hypothetical protein [K03111]
* B19861_00030: DNA replication/repair protein RecF [K03629]
* recO (B19861_14610): DNA repair protein RecO [K03584]
* recR (B19861_01330): recombination mediator RecR [K06187]
* recA (B19861_12440): recombinase RecA [K03553]
* polA (B19861_07550): DNA polymerase I [K02335; EC 2.7.7.7]
* ruvA (B19861_08850): Holliday junction branch migration protein RuvA [K03550]
* ruvB (B19861_08860): Holliday junction branch migration DNA helicase RuvB [K03551; EC 5.6.2.4]
* ruvC (B19861_08840): crossover junction endodeoxyribonuclease RuvC [K01159; EC 3.1.21.10]
* B19861_01740: hypothetical protein [K03655; EC 5.6.2.4]
* B19861_01970: ATP-dependent DNA helicase RecG [K03655; EC 5.6.2.4]
* dnaE (B19861_14220): DNA polymerase III subunit alpha [K02337; EC 2.7.7.7]
* dnaN (B19861_00020): DNA polymerase III subunit beta [K02338; EC 2.7.7.7]
* B19861_01320: hypothetical protein [K02343; EC 2.7.7.7]
* B19861_10440: DNA polymerase III subunit delta [K02340; EC 2.7.7.7]
* B19861_01550: DNA polymerase III subunit delta' [K02341; EC 2.7.7.7]
* B19861_06560: hypothetical protein [K02342; EC 2.7.7.7]
* B19861_12070: hypothetical protein [K02342; EC 2.7.7.7]
* B19861_05320: primosomal protein N' [K04066; EC 5.6.2.4]
